MGYG000318321.gff (ParkinsonLab/ChickenGIT_modeling): adenosine ribonucleotides de novo biosynthesis
Organism: an organism or community that the file does not name
5 reactions and 3 genes.

- H+ + ATP + AMP <=> 2 ADP in the cytosol. ATP:AMP phosphotransferase (EC 2.7.4.3), encoded by MGYG000318321_10_25666_26274. KEGG R00127; MetaNetX MNXR95450.
- L-Aspartate + GTP + IMP => 2 H+ + Phosphate + GDP + Adenylosuccinate in the cytosol. IMP:L-aspartate ligase (GDP-forming) (EC 6.3.4.4), encoded by MGYG000318321_15_19689_20945. KEGG R01135; MetaNetX MNXR95495.
- Adenylosuccinate <=> AMP + Fumarate in the cytosol. N6-(1,2-dicarboxyethyl)AMP AMP-lyase (fumarate-forming) (EC 4.3.2.2), encoded by MGYG000318321_5_101578_102996. KEGG R01083; MetaNetX MNXR95493.
- SAICAR <=> H+ + Fumarate + AICAR in the cytosol. 1-(5'-Phosphoribosyl)-5-amino-4-(N-succinocarboxamide)-imidazole AMP-lyase (EC 4.3.2.2), encoded by MGYG000318321_5_101578_102996. MetaNetX MNXR95494.
- H+ + ATP + dAMP <=> ADP + dADP in the cytosol. ATP:dAMP phosphotransferase (EC 2.7.4.3), encoded by MGYG000318321_10_25666_26274. KEGG R01547; MetaNetX MNXR96117.